Cardiolipin Biosynthesis CL(16:0/16:0/a-17:0/i-21:0) (SMP0664015)

Organism: Rattus norvegicus
Category: Metabolite Pathway / Metabolic
Propagated by homology from SMP0223500

Summary:
Cardiolipin (CL) is an important component of the inner mitochondrial membrane where it constitutes about 20% of the total lipid composition. It is essential for the optimal function of numerous enzymes that are involved in mitochondrial energy metabolism (Wikipedia). Cardiolipin biosynthesis occurs mainly in the mitochondria, but there also exists an alternative synthesis route for CDP-diacylglycerol that takes place in the endoplasmic reticulum. This second route may supplement this pathway. All membrane-localized enzymes are coloured dark green in the image. First, dihydroxyacetone phosphate (or glycerone phosphate) from glycolysis is used by the cytosolic enzyme glycerol-3-phosphate dehydrogenase [NAD(+)] to synthesize sn-glycerol 3-phosphate. Second, the mitochondrial outer membrane enzyme glycerol-3-phosphate acyltransferase esterifies an acyl-group to the sn-1 position of sn-glycerol 3-phosphate to form 1-acyl-sn-glycerol 3-phosphate (lysophosphatidic acid or LPA). Third, the enzyme 1-acyl-sn-glycerol-3-phosphate acyltransferase converts LPA into phosphatidic acid (PA or 1,2-diacyl-sn-glycerol 3-phosphate) by esterifying an acyl-group to the sn-2 position of the glycerol backbone. PA is then transferred to the inner mitochondrial membrane to continue cardiolipin synthesis. Fourth, magnesium-dependent phosphatidate cytidylyltransferase catalyzes the conversion of PA into CDP-diacylglycerol. Fifth, CDP-diacylglycerol--glycerol-3-phosphate 3-phosphatidyltransferase synthesizes phosphatidylglycerophosphate (PGP). Sixth, phosphatidylglycerophosphatase and protein-tyrosine phosphatase dephosphorylates PGP to form phosphatidylglycerol (PG). Last, cardiolipin synthase catalyzes the synthesis of cardiolipin by transferring a phosphatidyl group from a second CDP-diacylglycerol to PG. It requires a divalent metal cation cofactor.

References:
PMID 15057822, PMID 22673903, PMID 15489334, PMID 15632090